Carbon fixation pathways in prokaryotes - Rhodococcus sp. DK17
KEGG pathway rhdk00720
Organism: Rhodococcus sp. DK17 (Prokaryotes > Bacteria > Actinomycetota > Rhodococcus)
The steps and any description are KEGG's general ones. This genome's genes are matched to them by orthology.
Only part of this genome's gene assignments is listed here.
Class: Metabolism > Energy metabolism

Reactions
  (R)-Methylmalonyl-CoA <=> Succinyl-CoA (R00833, EC 5.4.99.2). Catalysed by methylmalonyl-CoA mutase: mutA (PST05_36610), scpA (PST05_36615).
  Phosphoenolpyruvate => Oxaloacetate. Orthophosphate + Oxaloacetate <=> H2O + Phosphoenolpyruvate + CO2 (R00345, EC 4.1.1.31). Catalysed by phosphoenolpyruvate carboxylase: ppc (PST05_36355).
  Succinate => Succinyl-CoA. ATP + Succinate + CoA <=> ADP + Orthophosphate + Succinyl-CoA (R00405, EC 6.2.1.5). Catalysed by succinyl-CoA synthetase alpha subunit: sucD (PST05_28390); succinyl-CoA synthetase beta subunit: sucC (PST05_28385).
  5,10-Methylenetetrahydrofolate => 5-Methyltetrahydrofolate. 5-Methyltetrahydrofolate + NAD+ <=> 5,10-Methylenetetrahydrofolate + NADH + H+ (R07168, EC 1.5.1.54). Catalysed by methylenetetrahydrofolate reductase (NADH): metF (PST05_05690).
  Acetyl-CoA <=> Acetyl phosphate. Acetyl-CoA + Orthophosphate <=> CoA + Acetyl phosphate (R00230, EC 2.3.1.8). Catalysed by phosphate acetyltransferase: pta (PST05_11170).
  Acetate => Acetyl-CoA. ATP + Acetate + CoA <=> AMP + Diphosphate + Acetyl-CoA (R00235, EC 6.2.1.1). Catalysed by acetyl-CoA synthetase: acs (PST05_22100).

Modules complete in this genome
  Phosphate acetyltransferase-acetate kinase pathway, acetyl-CoA => acetate (M00579)
